SRR9220022.asm1 (Gibbons-Lab/2021_microbiome_course_data): TCA cycle
Organism: an organism or community that the file does not name
4 reactions and 11 genes.
The model file names no subsystems; reactions are grouped by the subsystem or pathway that their identifiers have in BiGG, VMH, KEGG or MetaCyc, so a group may be only a fragment of its pathway.

reaction | equation | compartment | EC | gene rule | PMID
FRD5 | Fumarate + Menaquinol 6 → Menaquinone 6 + Succinate | cytosol | 1.3.99.1 | - | -
OOR3r: 2-oxoglutarate synthase (rev) | 2-Oxoglutarate + CoA + Oxidized ferredoxin → H+ + CO2 + Reduced ferredoxin + Succinyl-CoA | cytosol | 1.2.7.3 | k141_527_23 and k141_527_24 | -
PC: Pyruvate carboxylase | ATP + Bicarbonate + Pyruvate → ADP + H+ + Oxaloacetate + Phosphate | cytosol | 6.4.1.1 | k141_972_28 or (k141_1314_51 and k141_262_57) or (k141_445_116 and k141_877_18) | -
PDHcr: Pyruvate dehydrogenase (dihydrolipoamide dehydrogenase) reversible | Dihydrolipoamide + NAD+ → H+ + Lipoamide + NADH | cytosol | 1.8.1.4 | k141_262_63 or k141_608_70 or k141_972_35 or k141_987_11 | -

Genes: k141_527_23, k141_527_24, k141_972_28, k141_1314_51, k141_262_57, k141_445_116, k141_877_18, k141_262_63, k141_608_70, k141_972_35, k141_987_11